C5-Branched dibasic acid metabolism in Clostridium stercorarium subsp. stercorarium (strain ATCC 35414 / DSM 8532 / NCIMB 11754)
Subsystem of Path2Models BMID000000142170, a genome-scale metabolic model of Clostridium stercorarium subsp. stercorarium (strain ATCC 35414 / DSM 8532 / NCIMB 11754). It holds 4 reactions and 5 genes.
The model assigns no subsystems; reactions are grouped by the KEGG pathway of their KEGG reaction, so a group may be only a fragment of its pathway. Arrows are two-way because the pipeline did not curate directions.

- H2O + citraconate(2-) <-> D-erythro-3-methylmalate(2-) in the intracellular. R03898 (EC 4.2.1.35), encoded by Cst_c13840 or Cst_c13850.
- NADH(2-) + CO(2) + 2-oxobutanoate <-> D-erythro-3-methylmalate(2-) + NAD(+) in the intracellular. (2R,3S)-3-methylmalate:NAD+ oxidoreductase (EC 1.1.1.85, 1.1.1.n5), encoded by Cst_c13830.
- H2O + citraconate(2-) <-> D-citramalate(2-) in the intracellular. (R)-2-Methylmalate hydro-lyase (EC 4.2.1.35), encoded by Cst_c13840 or Cst_c13850.
- H(+) + 2 pyruvate <-> CO(2) + 2-acetyllactate in the intracellular. pyruvate:pyruvate acetaldehydetransferase (decarboxylating) (EC 2.2.1.6, 4.1.3.18), encoded by Cst_c13800 or Cst_c13820.